A KEGG organism pathway
Organism: Streptomyces sp. S6 (Prokaryotes > Bacteria > Actinomycetota > Streptomyces)
The steps and any description are KEGG's general ones. This genome's genes are matched to them by orthology.

Reactions
* 3-Hydroxy-3-(4-methylpent-3-en-1-yl)glutaryl-CoA => 7-Methyl-3-oxo-6-octenoyl-CoA. 3-Hydroxy-3-(4-methylpent-3-en-1-yl)glutaryl-CoA <=> 7-Methyl-3-oxo-6-octenoyl-CoA + Acetate (R08090, EC 4.1.3.4). Catalysed by hydroxymethylglutaryl-CoA lyase: EQG64_10865.
* 7-Methyl-3-oxo-6-octenoyl-CoA => 5-Methylhex-4-enoyl-CoA. 7-Methyl-3-oxo-6-octenoyl-CoA + CoA <=> 5-Methylhex-4-enoyl-CoA + Acetyl-CoA (R08091, EC 2.3.1.16). Catalysed by acetyl-CoA acyltransferase: EQG64_06820, EQG64_08550.
* (2E)-5-Methylhexa-2,4-dienoyl-CoA => 3-Hydroxy-5-methylhex-4-enoyl-CoA. (2E)-5-Methylhexa-2,4-dienoyl-CoA + H2O <=> 3-Hydroxy-5-methylhex-4-enoyl-CoA (R08093, EC 4.2.1.17). Catalysed by enoyl-CoA hydratase: EQG64_25405, EQG64_29995; 3-hydroxyacyl-CoA dehydrogenase / enoyl-CoA hydratase / 3-hydroxybutyryl-CoA epimerase: EQG64_31215.
* 3-Hydroxy-5-methylhex-4-enoyl-CoA => 5-Methyl-3-oxo-4-hexenoyl-CoA. 3-Hydroxy-5-methylhex-4-enoyl-CoA + NAD+ <=> 5-Methyl-3-oxo-4-hexenoyl-CoA + NADH + H+ (R08094, EC 1.1.1.35). Catalysed by 3-hydroxyacyl-CoA dehydrogenase / enoyl-CoA hydratase / 3-hydroxybutyryl-CoA epimerase: EQG64_31215.
* 5-Methyl-3-oxo-4-hexenoyl-CoA => 3-Methylcrotonyl-CoA. 5-Methyl-3-oxo-4-hexenoyl-CoA + CoA <=> 3-Methylcrotonyl-CoA + Acetyl-CoA (R08095, EC 2.3.1.16). Catalysed by acetyl-CoA acyltransferase: EQG64_06820, EQG64_08550.
* cis-2-Methyl-5-isopropylhexa-2,5-dienoyl-CoA => 3-Hydroxy-2,6-dimethyl-5-methylene-heptanoyl-CoA. cis-2-Methyl-5-isopropylhexa-2,5-dienoyl-CoA + H2O <=> 3-Hydroxy-2,6-dimethyl-5-methylene-heptanoyl-CoA (R06411, EC 4.2.1.17). Catalysed by enoyl-CoA hydratase: EQG64_25405, EQG64_29995; 3-hydroxyacyl-CoA dehydrogenase / enoyl-CoA hydratase / 3-hydroxybutyryl-CoA epimerase: EQG64_31215.
* trans-2-Methyl-5-isopropylhexa-2,5-dienoyl-CoA => 3-Hydroxy-2,6-dimethyl-5-methylene-heptanoyl-CoA. trans-2-Methyl-5-isopropylhexa-2,5-dienoyl-CoA + H2O <=> 3-Hydroxy-2,6-dimethyl-5-methylene-heptanoyl-CoA (R06412, EC 4.2.1.17). Catalysed by enoyl-CoA hydratase: EQG64_25405, EQG64_29995; 3-hydroxyacyl-CoA dehydrogenase / enoyl-CoA hydratase / 3-hydroxybutyryl-CoA epimerase: EQG64_31215.

Compounds on the reference map, across all species
Acetyl-CoA; 2-Methylpropanoyl-CoA; (+)-Camphor; (-)-Camphor; 3-(4-Methylpent-3-en-1-yl)pent-2-enedioyl-CoA; Geranial; Geraniol; Geranoyl-CoA; alpha-Pinene-oxide; 5-Oxo-1,2-campholide; (+)-Bornane-2,5-dione; 3-Methylcrotonyl-CoA; (+)-exo-5-Hydroxycamphor; (Z)-2-Methyl-5-isopropylhexa-2,5-dienal; 3-Hydroxy-3-(4-methylpent-3-en-1-yl)glutaryl-CoA; [(1R)-2,2,3-Trimethyl-5-oxocyclopent-3-enyl]acetyl-CoA; cis-Citral; (R)-(+)-Citronellal; beta-Citronellol; Nerol; alpha-Pinene; Pinocarvone; (S)-(-)-Citronellal; (-)-Citronellol; Myrtenol; Myrtenal; Myrtenic acid; Pinocarveol; trans-2-Methyl-5-isopropylhexa-2,5-dienal; trans-2-Methyl-5-isopropylhexa-2,5-dienoic acid; cis-2-Methyl-5-isopropylhexa-2,5-dienoic acid; trans-2-Methyl-5-isopropylhexa-2,5-dienoyl-CoA; cis-2-Methyl-5-isopropylhexa-2,5-dienoyl-CoA; 3-Hydroxy-2,6-dimethyl-5-methylene-heptanoyl-CoA; 2,6-Dimethyl-5-methylene-3-oxo-heptanoyl-CoA; 3-Isopropylbut-3-enoyl-CoA; 3-Isopropyl-3-butenoic acid; Geranic acid; Citronellate; Citronellyl-CoA; trans-Geranyl-CoA; 7-Methyl-3-oxo-6-octenoyl-CoA; (2E)-5-Methylhexa-2,4-dienoyl-CoA; 3-Hydroxy-5-methylhex-4-enoyl-CoA; 5-Methylhex-4-enoyl-CoA; 5-Methyl-3-oxo-4-hexenoyl-CoA; [(1R)-2,2,3-Trimethyl-5-oxocyclopent-3-enyl]acetate; Bornane-2,6-dione; [(2R)-3,3,4-Trimethyl-6-oxo-3,6-dihydro-1H-pyran-2-yl]acetyl-CoA; (+)-6-exo-Hydroxycamphor; (+)-6-endo-Hydroxycamphor; [(1S)-4-Hydroxy-2,2,3-trimethylcyclopent-3-enyl]acetate; (-)-Bornane-2,5-dione; (-)-5-Oxo-1,2-campholide; (-)-3-exo-Hydroxycamphor

Name of this pathway: Pinene, camphor and geraniol degradation - Streptomyces sp. S6
KEGG pathway stry00907
Class: Metabolism > Metabolism of terpenoids and polyketides

Related pathways
* Valine, leucine and isoleucine degradation
